One subsystem of Lactobacillus tucceti DSM 20183 (Tjmoutinho/Lactobacillus), a genome-scale metabolic model of Companilactobacillus tucceti: 97 reactions and 70 genes.
The model file names no subsystems; reactions are grouped by the subsystem or pathway that their identifiers have in BiGG, VMH, KEGG or MetaCyc, so a group may be only a fragment of its pathway.

reaction | equation | compartment | EC | gene rule | PMID
hydrogenase (ubiquinone-8: 2 protons) | 2 H+ [cytosol] + H2 [cytosol] + Ubiquinone-8 [cytosol] -> 2 H+ [extracellular] + Ubiquinol-8 [cytosol] | several | 1.18.99.1 | 1423811_._3_._peg_._821 | -
L-methionine R-oxide transport via ABC system | H2O [cytosol] + ATP [cytosol] + L-methionine R-oxide [extracellular] -> ADP [cytosol] + Phosphate [cytosol] + H+ [cytosol] + L-methionine R-oxide [cytosol] | several | - | (1423811_._3_._peg_._1105 or 1423811_._3_._peg_._1106) and 1423811_._3_._peg_._1108 | -
Lead (Pb+2) ABC transporter | H2O [cytosol] + ATP [cytosol] + Pb [cytosol] -> ADP [cytosol] + Phosphate [cytosol] + H+ [cytosol] + Pb [extracellular] | several | - | 1423811_._3_._peg_._1019 or 1423811_._3_._peg_._1292 or 1423811_._3_._peg_._1312 or 1423811_._3_._peg_._1755 or 1423811_._3_._peg_._1822 or 1423811_._3_._peg_._2118 | -
glycine transport in/out via proton symport | Glycine [extracellular] + H+ [extracellular] <-> Glycine [cytosol] + H+ [cytosol] | several | 2.A.3.1.- | 1423811_._3_._peg_._1374 | -
oligopeptide-transporting ATPase | H2O [cytosol] + ATP [cytosol] + L-alanylglycine [extracellular] -> ADP [cytosol] + Phosphate [cytosol] + H+ [cytosol] + L-alanylglycine [cytosol] | several | 3.6.3.23, 3.A.1.5.- | 1423811_._3_._peg_._849 or 1423811_._3_._peg_._851 or 1423811_._3_._peg_._850 or 1423811_._3_._peg_._853 | -
Dipeptide transport via ABC system (ala-thr) | H2O [cytosol] + ATP [cytosol] + ala-L-Thr-L [extracellular] -> ADP [cytosol] + Phosphate [cytosol] + H+ [cytosol] + ala-L-Thr-L [cytosol] | several | 3.A.1.5.- | 1423811_._3_._peg_._849 or 1423811_._3_._peg_._851 or 1423811_._3_._peg_._850 or 1423811_._3_._peg_._853 | -
Dipeptide transport via ABC system (ala-glu) | H2O [cytosol] + ATP [cytosol] + ala-L-glu-L [extracellular] -> ADP [cytosol] + Phosphate [cytosol] + H+ [cytosol] + ala-L-glu-L [cytosol] | several | 3.A.1.5.- | 1423811_._3_._peg_._849 or 1423811_._3_._peg_._851 or 1423811_._3_._peg_._850 or 1423811_._3_._peg_._853 | -
salicin transport via PEP:Pyr PTS | Phosphoenolpyruvate [cytosol] + Salicin [extracellular] <-> Pyruvate [cytosol] + Salicin-6P [cytosol] | several | - | 1423811_._3_._peg_._1830 | -
D-glucosamine transport via PEP:Pyr PTS | Phosphoenolpyruvate [cytosol] + GLUM [extracellular] <-> Pyruvate [cytosol] + D-Glucosamine phosphate [cytosol] | several | - | 1423811_._3_._peg_._1830 | -
D-fructose transport via PEP:Pyr PTS | Phosphoenolpyruvate [cytosol] + D-Fructose [extracellular] <-> Pyruvate [cytosol] + D-fructose-1-phosphate [cytosol] | several | - | (1423811_._3_._peg_._949 or 1423811_._3_._peg_._970) and (1423811_._3_._peg_._949 or 1423811_._3_._peg_._970) and 1423811_._3_._peg_._1830 and 1423811_._3_._peg_._949 | -
mannitol transport via PEP:Pyr PTS | Phosphoenolpyruvate [cytosol] + D-Mannitol [extracellular] <-> Pyruvate [cytosol] + D-mannitol-1-phosphate [cytosol] | several | - | 1423811_._3_._peg_._1830 and 1423811_._3_._peg_._473 and 1423811_._3_._peg_._473 and 1423811_._3_._peg_._475 | -
maltose transport via PEP:Pyr PTS | Phosphoenolpyruvate [cytosol] + Maltose [extracellular] <-> Pyruvate [cytosol] + maltose-6-phosphate [cytosol] | several | - | 1423811_._3_._peg_._1830 | -
sucrose transport via PEP:Pyr PTS | Phosphoenolpyruvate [cytosol] + Sucrose [extracellular] <-> Pyruvate [cytosol] + 6-Phosphosucrose [cytosol] | several | - | 1423811_._3_._peg_._1830 | -
Galactitol transport via PEP:Pyr PTS | Phosphoenolpyruvate [cytosol] + Dulcose [extracellular] <-> Pyruvate [cytosol] + Galactitol 1-phosphate [cytosol] | several | - | 1423811_._3_._peg_._1830 | -
N-Acetyl-D-glucosamine transport via PEP:Pyr PTS | Phosphoenolpyruvate [cytosol] + N-Acetyl-D-glucosamine [extracellular] <-> Pyruvate [cytosol] + N-Acetyl-D-glucosamine 6-phosphate [cytosol] | several | - | 1423811_._3_._peg_._1830 and 1423811_._3_._peg_._407 and 1423811_._3_._peg_._407 | -
arbutin transport via PEP:Pyr PTS | Phosphoenolpyruvate [cytosol] + Ursin [extracellular] <-> Pyruvate [cytosol] + Arbutin-6P [cytosol] | several | - | 1423811_._3_._peg_._1830 | -
D-sorbitol transport via PEP:Pyr PTS | Phosphoenolpyruvate [cytosol] + Sorbitol [extracellular] <-> Pyruvate [cytosol] + Sorbitol 6-phosphate [cytosol] | several | - | 1423811_._3_._peg_._1830 | -
D-mannose transport via PEP:Pyr PTS | Phosphoenolpyruvate [cytosol] + D-Mannose [extracellular] <-> Pyruvate [cytosol] + D-mannose-6-phosphate [cytosol] | several | - | 1423811_._3_._peg_._410 or (1423811_._3_._peg_._1830 and 1423811_._3_._peg_._408 and 1423811_._3_._peg_._408 and 1423811_._3_._peg_._409) | -
D-glucose transport via PEP:Pyr PTS | D-Glucose [extracellular] + Phosphoenolpyruvate [cytosol] <-> Pyruvate [cytosol] + D-glucose-6-phosphate [cytosol] | several | - | 1423811_._3_._peg_._1830 | -
trehalose transport via PEP:Pyr PTS | Phosphoenolpyruvate [cytosol] + TRHL [extracellular] <-> Pyruvate [cytosol] + Trehalose 6-phosphate [cytosol] | several | - | 1423811_._3_._peg_._1830 and 1423811_._3_._peg_._2098 and 1423811_._3_._peg_._2098 | -
Cadmium-translocating P-type ATPase | H2O [cytosol] + ATP [cytosol] + Cd2+ [cytosol] -> ADP [cytosol] + Phosphate [cytosol] + H+ [cytosol] + Cd2+ [extracellular] | several | 3.6.3.3, 3.6.3.46, 3.A.3.-.- | 1423811_._3_._peg_._1019 or 1423811_._3_._peg_._1292 or 1423811_._3_._peg_._1312 or 1423811_._3_._peg_._1755 or 1423811_._3_._peg_._1822 or 1423811_._3_._peg_._2118 | -
H2Ot5 | H2O [cytosol] -> H2O [extracellular] | several | - | - | -
Na+/glutamate symport | L-Glutamate [extracellular] + Na+ [extracellular] <-> L-Glutamate [cytosol] + Na+ [cytosol] | several | - | 1423811_._3_._peg_._724 | -
glycerol-3-phosphate transport in via proton symport | H+ [extracellular] + Glycerol-3-phosphate [extracellular] <-> H+ [cytosol] + Glycerol-3-phosphate [cytosol] | several | - | 1423811_._3_._peg_._2116 | -
oligopeptide-transporting ATPase | H2O [cytosol] + ATP [cytosol] + Cys-Gly [extracellular] -> ADP [cytosol] + Phosphate [cytosol] + H+ [cytosol] + Cys-Gly [cytosol] | several | 3.6.3.23, 3.A.1.5.- | 1423811_._3_._peg_._849 or 1423811_._3_._peg_._851 or 1423811_._3_._peg_._850 or 1423811_._3_._peg_._853 | -
D-gluconate transport via proton symport, reversible | H+ [extracellular] + GLCN [extracellular] <-> H+ [cytosol] + GLCN [cytosol] | several | - | 1423811_._3_._peg_._362 | -
Ammonia transport via diffusion | NH3 [extracellular] <-> NH3 [cytosol] | several | - | 1423811_._3_._peg_._685 | -
arginine/ornithine antiporter | L-Arginine [extracellular] + Ornithine [cytosol] <-> L-Arginine [cytosol] + Ornithine [extracellular] | several | - | 1423811_._3_._peg_._929 | -
iron (II) transport via ABC system | H2O [cytosol] + ATP [cytosol] + Fe2+ [extracellular] -> ADP [cytosol] + Phosphate [cytosol] + H+ [cytosol] + Fe2+ [cytosol] | several | - | 1423811_._3_._peg_._173 | -
oligopeptide-transporting ATPase | H2O [cytosol] + ATP [cytosol] + Gly-Met [extracellular] -> ADP [cytosol] + Phosphate [cytosol] + H+ [cytosol] + Gly-Met [cytosol] | several | 3.6.3.23, 3.A.1.5.- | 1423811_._3_._peg_._849 or 1423811_._3_._peg_._851 or 1423811_._3_._peg_._850 or 1423811_._3_._peg_._853 | -
phosphate-transporting ATPase | H2O [cytosol] + ATP [cytosol] + Phosphate [extracellular] <-> ADP [cytosol] + 2 Phosphate [cytosol] + H+ [cytosol] | several | 3.6.3.27, 3.A.1.7.-, 7.3.2.1 | (1423811_._3_._peg_._1162 or 1423811_._3_._peg_._404) and (1423811_._3_._peg_._1163 or 1423811_._3_._peg_._403) and (1423811_._3_._peg_._1164 or 1423811_._3_._peg_._402) and (1423811_._3_._peg_._1165 or 1423811_._3_._peg_._1166 or 1423811_._3_._peg_._401) | -
nonpolar-amino-acid-transporting ATPase | H2O [cytosol] + ATP [cytosol] + L-Methionine [extracellular] -> ADP [cytosol] + Phosphate [cytosol] + L-Methionine [cytosol] + H+ [cytosol] | several | 3.6.3.22 | (1423811_._3_._peg_._1105 or 1423811_._3_._peg_._1106) and 1423811_._3_._peg_._1108 | -
cytochrome oxidase bo3 (ubiquinol-8: 2.5 protons) | 0.5 O2 [cytosol] + 2.5 H+ [cytosol] + Ubiquinol-8 [cytosol] -> H2O [cytosol] + 2.5 H+ [extracellular] + Ubiquinone-8 [cytosol] | several | - | 1423811_._3_._peg_._821 and 1423811_._3_._peg_._822 | -
Choline ABC transport | H2O [cytosol] + ATP [cytosol] + Choline sulfate [extracellular] -> ADP [cytosol] + Phosphate [cytosol] + H+ [cytosol] + Choline sulfate [cytosol] | several | - | 1423811_._3_._peg_._1365 | -
zinc transport via ABC system | H2O [cytosol] + ATP [cytosol] + Zn2+ [extracellular] -> ADP [cytosol] + Phosphate [cytosol] + Zn2+ [cytosol] + H+ [cytosol] | several | 3.A.1.15.-, 7.2.2.s | 1423811_._3_._peg_._785 | -
choline transport via ABC system | H2O [cytosol] + ATP [cytosol] + Choline [extracellular] -> ADP [cytosol] + Phosphate [cytosol] + H+ [cytosol] + Choline [cytosol] | several | - | 1423811_._3_._peg_._1365 | -
oligopeptide-transporting ATPase | H2O [cytosol] + ATP [cytosol] + ala-L-asp-L [extracellular] -> ADP [cytosol] + Phosphate [cytosol] + H+ [cytosol] + ala-L-asp-L [cytosol] | several | 3.6.3.23, 3.A.1.5.- | 1423811_._3_._peg_._849 or 1423811_._3_._peg_._851 or 1423811_._3_._peg_._850 or 1423811_._3_._peg_._853 | -
2-dehydro-3-deoxy-D-gluconate transport via proton symport, reversible | H+ [extracellular] + 2-keto-3-deoxygluconate [extracellular] <-> H+ [cytosol] + 2-keto-3-deoxygluconate [cytosol] | several | - | 1423811_._3_._peg_._617 | -
Gly-Phe ABC transporters | H2O [cytosol] + ATP [cytosol] + Gly-Phe [extracellular] -> ADP [cytosol] + Phosphate [cytosol] + H+ [cytosol] + Gly-Phe [cytosol] | several | 3.A.1.5.- | 1423811_._3_._peg_._849 or 1423811_._3_._peg_._851 or 1423811_._3_._peg_._850 or 1423811_._3_._peg_._853 | -
D-serine transport via proton symport | H+ [extracellular] + D-Serine [extracellular] <-> H+ [cytosol] + D-Serine [cytosol] | several | 2.A.3.1.- | 1423811_._3_._peg_._1374 | -
SERt2 | L-Serine [extracellular] + H+ [extracellular] <-> L-Serine [cytosol] + H+ [cytosol] | several | 2.A.42.-.- | 1423811_._3_._peg_._1374 | -
D-xylose transport in via proton symport | H+ [extracellular] + Xylose [extracellular] <-> H+ [cytosol] + Xylose [cytosol] | several | - | 1423811_._3_._peg_._343 or 1423811_._3_._peg_._847 | -
D-methionine transport via ABC system | H2O [cytosol] + ATP [cytosol] + D-Methionine [extracellular] -> ADP [cytosol] + Phosphate [cytosol] + H+ [cytosol] + D-Methionine [cytosol] | several | 7.4.2.j | (1423811_._3_._peg_._1105 or 1423811_._3_._peg_._1106) and 1423811_._3_._peg_._1108 | -
Butyro-betaine ABC transport | H2O [cytosol] + ATP [cytosol] + Butyro-betaine [extracellular] -> ADP [cytosol] + Phosphate [cytosol] + H+ [cytosol] + Butyro-betaine [cytosol] | several | - | (1423811_._3_._peg_._1203 or 1423811_._3_._peg_._1764) and (1423811_._3_._peg_._1203 or 1423811_._3_._peg_._1765) and 1423811_._3_._peg_._1766 | -
Gly-Cys ABC transporters | H2O [cytosol] + ATP [cytosol] + Gly-Cys [extracellular] -> ADP [cytosol] + Phosphate [cytosol] + H+ [cytosol] + Gly-Cys [cytosol] | several | 3.A.1.5.- | 1423811_._3_._peg_._849 or 1423811_._3_._peg_._851 or 1423811_._3_._peg_._850 or 1423811_._3_._peg_._853 | -
Xanthine ion-coupled transport | H+ [extracellular] + XAN [extracellular] <-> H+ [cytosol] + XAN [cytosol] | several | 2.A.40.-.- | 1423811_._3_._peg_._1386 or 1423811_._3_._peg_._932 | -
oligopeptide-transporting ATPase | H2O [cytosol] + ATP [cytosol] + Gly-Gln [extracellular] -> ADP [cytosol] + Phosphate [cytosol] + H+ [cytosol] + Gly-Gln [cytosol] | several | 3.6.3.23, 3.A.1.5.- | 1423811_._3_._peg_._849 or 1423811_._3_._peg_._851 or 1423811_._3_._peg_._850 or 1423811_._3_._peg_._853 | -
D-alanine transport via proton symport | H+ [extracellular] + D-Alanine [extracellular] <-> H+ [cytosol] + D-Alanine [cytosol] | several | 2.A.3.1.- | 1423811_._3_._peg_._1374 or 1423811_._3_._peg_._1374 | -
Mg2+-importing ATPase | H2O [cytosol] + ATP [cytosol] + Mg [extracellular] -> ADP [cytosol] + Phosphate [cytosol] + H+ [cytosol] + Mg [cytosol] | several | 3.6.3.2, 7.2.2.m | - | -
L-lysine reversible transport via proton symport | L-Lysine [extracellular] + H+ [extracellular] <-> L-Lysine [cytosol] + H+ [cytosol] | several | - | 1423811_._3_._peg_._1644 | -
Glycine betaine transport via ABC system | H2O [cytosol] + ATP [cytosol] + BET [extracellular] -> ADP [cytosol] + Phosphate [cytosol] + H+ [cytosol] + BET [cytosol] | several | 3.A.1.12.- | ((1423811_._3_._peg_._1203 or 1423811_._3_._peg_._1764) and (1423811_._3_._peg_._1203 or 1423811_._3_._peg_._1765) and 1423811_._3_._peg_._1766) or 1423811_._3_._peg_._1766 | -
Gly-Try ABC transporters | H2O [cytosol] + ATP [cytosol] + Gly-Tyr [extracellular] -> ADP [cytosol] + Phosphate [cytosol] + H+ [cytosol] + Gly-Tyr [cytosol] | several | 3.A.1.5.- | 1423811_._3_._peg_._849 or 1423811_._3_._peg_._851 or 1423811_._3_._peg_._850 or 1423811_._3_._peg_._853 | -
ATP phosphohydrolase (ferric-ion-transporting) | H2O [cytosol] + ATP [cytosol] + fe3 [extracellular] -> ADP [cytosol] + Phosphate [cytosol] + H+ [cytosol] + fe3 [cytosol] | several | 3.6.3.30, 7.2.2.e | - | -
Proton sodium antiport | H+ [cytosol] + Na+ [extracellular] <-> H+ [extracellular] + Na+ [cytosol] | several | - | (1423811_._3_._peg_._1827 or 1423811_._3_._peg_._683) or (1423811_._3_._peg_._1124 or 1423811_._3_._peg_._219 or 1423811_._3_._peg_._477) or (1423811_._3_._peg_._1124 or 1423811_._3_._peg_._219 or 1423811_._3_._peg_._477) | -
Nitrate reductase (Menaquinol-8) | 2 H+ [cytosol] + Nitrate [cytosol] + Menaquinol 8 [cytosol] <-> H2O [cytosol] + 2 H+ [extracellular] + Nitrite [cytosol] + Menaquinone 8 [cytosol] | several | - | 1423811_._3_._peg_._183 and 1423811_._3_._peg_._184 and 1423811_._3_._peg_._185 and 1423811_._3_._peg_._186 | -
manganese transport in via proton symport | Mn2+ [extracellular] + H+ [extracellular] -> Mn2+ [cytosol] + H+ [cytosol] | several | 2.A.55.-.- | 1423811_._3_._peg_._1361 or 1423811_._3_._peg_._2095 or 1423811_._3_._peg_._374 | -
Nitrate reductase (Ubiquinol-8) | 2 H+ [cytosol] + Nitrate [cytosol] + Ubiquinol-8 [cytosol] -> H2O [cytosol] + 2 H+ [extracellular] + Nitrite [cytosol] + Ubiquinone-8 [cytosol] | several | 1.7.99.4 | 1423811_._3_._peg_._183 and 1423811_._3_._peg_._184 and 1423811_._3_._peg_._185 and 1423811_._3_._peg_._186 | -
arsenobetaine transport in via ABC system | H2O [cytosol] + ATP [cytosol] + ARSENOBETAINE [extracellular] -> ADP [cytosol] + Phosphate [cytosol] + H+ [cytosol] + ARSENOBETAINE [cytosol] | several | - | (1423811_._3_._peg_._1203 or 1423811_._3_._peg_._1764) and (1423811_._3_._peg_._1203 or 1423811_._3_._peg_._1765) and 1423811_._3_._peg_._1766 | -
L-methionine S-oxide transport via ABC system | H2O [cytosol] + ATP [cytosol] + L-Methionine S-oxide [extracellular] -> ADP [cytosol] + Phosphate [cytosol] + H+ [cytosol] + L-Methionine S-oxide [cytosol] | several | - | (1423811_._3_._peg_._1105 or 1423811_._3_._peg_._1106) and 1423811_._3_._peg_._1108 | -
Mercury (Hg+2) ABC transporter | H2O [cytosol] + ATP [cytosol] + Hg2+ [cytosol] -> ADP [cytosol] + Phosphate [cytosol] + H+ [cytosol] + Hg2+ [extracellular] | several | - | 1423811_._3_._peg_._1019 or 1423811_._3_._peg_._1292 or 1423811_._3_._peg_._1312 or 1423811_._3_._peg_._1755 or 1423811_._3_._peg_._1822 or 1423811_._3_._peg_._2118 | -
oligopeptide-transporting ATPase | H2O [cytosol] + ATP [cytosol] + Ala-Leu [extracellular] -> ADP [cytosol] + Phosphate [cytosol] + H+ [cytosol] + Ala-Leu [cytosol] | several | 3.6.3.23, 3.A.1.5.- | 1423811_._3_._peg_._849 or 1423811_._3_._peg_._851 or 1423811_._3_._peg_._850 or 1423811_._3_._peg_._853 | -
oligopeptide-transporting ATPase | H2O [cytosol] + ATP [cytosol] + gly-asp-L [extracellular] -> ADP [cytosol] + Phosphate [cytosol] + H+ [cytosol] + gly-asp-L [cytosol] | several | 3.6.3.23 | 1423811_._3_._peg_._849 or 1423811_._3_._peg_._851 or 1423811_._3_._peg_._850 or 1423811_._3_._peg_._853 | -
cytochrome oxidase bd (menaquinol-8: 2 protons) | 0.5 O2 [cytosol] + 2 H+ [cytosol] + Menaquinol 8 [cytosol] -> H2O [cytosol] + 2 H+ [extracellular] + Menaquinone 8 [cytosol] | several | - | 1423811_._3_._peg_._821 or 1423811_._3_._peg_._822 | -
Hypoxanthine ion-coupled transport | H+ [extracellular] + HYXN [extracellular] <-> H+ [cytosol] + HYXN [cytosol] | several | - | 1423811_._3_._peg_._366 or 1423811_._3_._peg_._480 | -
Crotono-betaine ABC transport | H2O [cytosol] + ATP [cytosol] + crotonobetaine [extracellular] -> ADP [cytosol] + Phosphate [cytosol] + H+ [cytosol] + crotonobetaine [cytosol] | several | - | (1423811_._3_._peg_._1203 or 1423811_._3_._peg_._1764) and (1423811_._3_._peg_._1203 or 1423811_._3_._peg_._1765) and 1423811_._3_._peg_._1766 | -
Dipeptide transport via ABC system (gly-pro-L) | H2O [cytosol] + ATP [cytosol] + gly-pro-L [extracellular] -> ADP [cytosol] + Phosphate [cytosol] + H+ [cytosol] + gly-pro-L [cytosol] | several | 3.A.1.5.- | 1423811_._3_._peg_._849 or 1423811_._3_._peg_._851 or 1423811_._3_._peg_._850 or 1423811_._3_._peg_._853 | -
Gly-Leu ABC transporters | H2O [cytosol] + ATP [cytosol] + Gly-Leu [extracellular] -> ADP [cytosol] + Phosphate [cytosol] + H+ [cytosol] + Gly-Leu [cytosol] | several | 3.A.1.5.- | 1423811_._3_._peg_._849 or 1423811_._3_._peg_._851 or 1423811_._3_._peg_._850 or 1423811_._3_._peg_._853 | -
O2 transport via diffusion | O2 [extracellular] <-> O2 [cytosol] | several | - | - | -
Dipeptide transport via ABC system (gly-glu) | H2O [cytosol] + ATP [cytosol] + gly-glu-L [extracellular] -> ADP [cytosol] + Phosphate [cytosol] + H+ [cytosol] + gly-glu-L [cytosol] | several | - | 1423811_._3_._peg_._849 or 1423811_._3_._peg_._851 or 1423811_._3_._peg_._850 or 1423811_._3_._peg_._853 | -
oligopeptide-transporting ATPase | H2O [cytosol] + ATP [cytosol] + Ala-Gln [extracellular] -> ADP [cytosol] + Phosphate [cytosol] + H+ [cytosol] + Ala-Gln [cytosol] | several | 3.6.3.23, 3.A.1.5.- | 1423811_._3_._peg_._849 or 1423811_._3_._peg_._851 or 1423811_._3_._peg_._850 or 1423811_._3_._peg_._853 | -
Uracil permease | H+ [extracellular] + Uracil [extracellular] <-> H+ [cytosol] + Uracil [cytosol] | several | 2.A.40.-.- | 1423811_._3_._peg_._1380 | -
Dipeptide transport via ABC system (met-ala) | H2O [cytosol] + ATP [cytosol] + met-L-ala-L [extracellular] -> ADP [cytosol] + Phosphate [cytosol] + H+ [cytosol] + met-L-ala-L [cytosol] | several | 3.A.1.5.- | 1423811_._3_._peg_._849 or 1423811_._3_._peg_._851 or 1423811_._3_._peg_._850 or 1423811_._3_._peg_._853 | -
Dipeptide transport via ABC system (gly-asn) | H2O [cytosol] + ATP [cytosol] + gly-asn-L [extracellular] -> ADP [cytosol] + Phosphate [cytosol] + H+ [cytosol] + gly-asn-L [cytosol] | several | 3.A.1.5.- | 1423811_._3_._peg_._849 or 1423811_._3_._peg_._851 or 1423811_._3_._peg_._850 or 1423811_._3_._peg_._853 | -
Potassium uptake | K+ [extracellular] <-> K+ [cytosol] | several | 1.A.1.-.- | 1423811_._3_._peg_._1243 | -
oligopeptide-transporting ATPase | H2O [cytosol] + ATP [cytosol] + Ala-His [extracellular] -> ADP [cytosol] + Phosphate [cytosol] + H+ [cytosol] + Ala-His [cytosol] | several | 3.6.3.23, 3.A.1.5.- | 1423811_._3_._peg_._849 or 1423811_._3_._peg_._851 or 1423811_._3_._peg_._850 or 1423811_._3_._peg_._853 | -
Myo-inositol transporter 1 | H+ [extracellular] + L-Inositol [extracellular] <-> H+ [cytosol] + L-Inositol [cytosol] | several | - | 1423811_._3_._peg_._2103 | -
CO2 transporter via diffusion | CO2 [extracellular] <-> CO2 [cytosol] | several | - | - | -
thiamine transport via ABC system | H2O [cytosol] + ATP [cytosol] + Thiamin [extracellular] -> ADP [cytosol] + Phosphate [cytosol] + H+ [cytosol] + Thiamin [cytosol] | several | 7.6.2.p | - | -
4-Hydroxybenzoate transport via proton symport | H+ [extracellular] + 4-Hydroxybenzoate [extracellular] -> H+ [cytosol] + 4-Hydroxybenzoate [cytosol] | several | - | - | -
folate transport via proton simport | H+ [extracellular] + Folate [extracellular] -> H+ [cytosol] + Folate [cytosol] | several | - | - | -
sulfate transport in via proton symport | Sulfate [extracellular] + H+ [extracellular] -> Sulfate [cytosol] + H+ [cytosol] | several | 2.A.53.-.- | - | -
L-tryptophan transport in via proton symport | L-Tryptophan [extracellular] + H+ [extracellular] -> L-Tryptophan [cytosol] + H+ [cytosol] | several | 2.A.3.1.- | - | -
Octadecanoate transport via proton symport | H+ [extracellular] + ocdca [extracellular] -> H+ [cytosol] + ocdca [cytosol] | several | - | - | -
NADP transporter | NADP [extracellular] -> NADP [cytosol] | several | - | - | -
ADNt2r | H+ [extracellular] + Adenosine [extracellular] -> H+ [cytosol] + Adenosine [cytosol] | several | - | - | -
chlorideion transport out via diffusion | Cl- [extracellular] -> Cl- [cytosol] | several | - | - | -
cobalt transport in/out via permease (no H+) | Co2+ [extracellular] -> Co2+ [cytosol] | several | - | - | -
riboflavin transport in via proton symport | H+ [extracellular] + Riboflavin [extracellular] -> H+ [cytosol] + Riboflavin [cytosol] | several | - | - | -
calcium transport in/out via proton antiporter | Ca2+ [extracellular] + H+ [cytosol] -> Ca2+ [cytosol] + H+ [extracellular] | several | 2.A.19.-.- | - | -
Menaquinone transport | Menaquinone 7 [extracellular] -> Menaquinone 7 [cytosol] | several | - | - | -
Heme transport via ABC system | H2O [cytosol] + ATP [cytosol] + Heme [extracellular] -> ADP [cytosol] + Phosphate [cytosol] + Heme [cytosol] + H+ [cytosol] | several | - | - | -
CoA transporter | CoA [extracellular] -> CoA [cytosol] | several | - | - | -
spermidine transport via ABC system | H2O [cytosol] + ATP [cytosol] + Spermidine [extracellular] -> ADP [cytosol] + Phosphate [cytosol] + H+ [cytosol] + Spermidine [cytosol] | several | 3.6.3.31 | - | -
nonpolar-amino-acid-transporting ATPase | H2O [cytosol] + ATP [cytosol] + L-Valine [extracellular] -> ADP [cytosol] + Phosphate [cytosol] + H+ [cytosol] + L-Valine [cytosol] | several | 3.6.3.22 | - | -
nonpolar-amino-acid-transporting ATPase | H2O [cytosol] + ATP [cytosol] + L-Isoleucine [extracellular] -> ADP [cytosol] + Phosphate [cytosol] + H+ [cytosol] + L-Isoleucine [cytosol] | several | 3.6.3.22 | - | -
Copper transport via ABC system | H2O [cytosol] + ATP [cytosol] + Cu2+ [extracellular] -> ADP [cytosol] + Phosphate [cytosol] + Cu2+ [cytosol] + H+ [cytosol] | several | - | 1423811_._3_._peg_._1019 or 1423811_._3_._peg_._1292 or 1423811_._3_._peg_._1312 or 1423811_._3_._peg_._1755 or 1423811_._3_._peg_._1822 or 1423811_._3_._peg_._2118 | -
Copper-transporting ATPase | H2O [cytosol] + ATP [cytosol] + Cu2+ [cytosol] -> ADP [cytosol] + Phosphate [cytosol] + Cu2+ [extracellular] + H+ [cytosol] | several | 3.6.3.-, 3.6.3.4, 3.A.3.-.- | 1423811_._3_._peg_._1019 or 1423811_._3_._peg_._1292 or 1423811_._3_._peg_._1312 or 1423811_._3_._peg_._1755 or 1423811_._3_._peg_._1822 or 1423811_._3_._peg_._2118 | -

Subsystem: Transport